blankName (saracardoso/Metabolic_Models): Steroid metabolism
Organism: Homo sapiens
73 reactions and 92 genes.

reaction | equation | compartment | EC | gene rule | PMID
MAR01644 | 3alpha,7alpha,12alpha-trihydroxy-5beta-cholest-24-enoyl-CoA + H2O -> (24R,25R)3alpha,7alpha,12alpha,24-tetrahydroxy-5beta-cholestanoyl-CoA | mitochondria | 4.2.1.107 | ACAA1 and EHHADH and HSD17B4 | 10709654
MAR01651 | (24R,25R)3alpha,7alpha,12alpha,24-tetrahydroxy-5beta-cholestanoyl-CoA + NAD+ <-> 3alpha,7alpha,12alpha-trihydroxy-5beta-24-oxocholestanoyl-CoA + H+ + NADH | mitochondria | 1.1.1.35, 1.1.1.211 | HSD17B10 and HADHA and HADH | 10709654
MAR01920 | cholesterol-sulfate + H2O -> cholesterol + H+ + sulfate | cytosol | 3.1.6.2 | STS | 1606923, 10049998 Closed in the default model.
MAR01924 | cholesterol + STAR -> cholesterol-STAR | cytosol | - | STARD7 or STARD8 or STARD13 or STAR or STARD9 or STARD4 or STARD5 or STARD6 or STARD10 | 15897605 Closed in the default model.
MAR01926 | cholesterol-STAR -> cholesterol + STAR | mitochondria | - | - | 16973755 Closed in the default model.
MAR01927 | cholesterol + H+ + NADPH + O2 -> 22beta-hydroxycholesterol + H2O + NADP+ | mitochondria | 1.14.13.- | COQ6 or CYP2E1 or CYP4V2 | 9578606, 3024157 Closed in the default model.
MAR01928 | 22beta-hydroxycholesterol + H+ + NADPH + O2 -> 20alpha,22beta dihydroxycholesterol + H2O + NADP+ | mitochondria | 1.14.15.16 | CYP11A1 | 3024157, 9578606 Closed in the default model.
MAR01929 | 20alpha,22beta dihydroxycholesterol + H+ + NADPH + O2 -> 2 H2O + isocaproic-aldehyde + NADP+ + pregnenolone | mitochondria | 1.14.15.16 | CYP11A1 | 9578606, 3024157 Closed in the default model.
MAR07935 | cholesterol + H+ + NADPH + 2 O2 -> 2 H2O + isocaproic-aldehyde + NADP+ + pregnenolone | mitochondria | 1.14.15.6 | CYP11A1 | -
Formation of 21-hydroxypregnenolone | H+ + NADPH + O2 + pregnenolone -> 21-hydroxypregnenolone + H2O + NADP+ | cytosol | 1.14.99.10 | CYP21A2 | - Closed in the default model.
Formation of 11-deoxycorticosterone | 21-hydroxypregnenolone + NAD+ -> 11-deoxycorticosterone + H+ + NADH | cytosol | 1.1.1.145, 5.3.3.1 | HSD3B1 or HSD3B2 | - Closed in the default model.
MAR01948 | 17alpha-hydroxypregnenolone + H+ + NADPH + O2 -> 17alpha,21-dihydroxypregnenolone + H2O + NADP+ | cytosol | 1.14.99.10 | CYP21A2 | - Closed in the default model.
MAR01949 | 17alpha,21-dihydroxypregnenolone + NAD+ -> 11-deoxycortisol + H+ + NADH | cytosol | 1.1.1.145, 5.3.3.1 | HSD3B1 or HSD3B2 | - Closed in the default model.
MAR01990 | cortisol + H2O + NADP+ -> 21-deoxycortisol + H+ + NADPH + O2 | cytosol | 1.14.99.10 | CYP21A2 | - Closed in the default model.
MAR01991 | 21-deoxycortisol + H2O + NADP+ -> 11beta-hydroxyprogesterone + H+ + NADPH + O2 | cytosol | 1.14.99.9 | CYP17A1 | - Closed in the default model.
MAR01992 | 11beta-hydroxyprogesterone + H+ + NADPH + O2 -> corticosterone + H2O + NADP+ | cytosol | 1.14.99.10 | CYP21A2 | -
MAR02003 | 3alpha-hydroxy-5alpha-pregnan-20-one + NADP+ <-> 5alpha-pregnane-3,20-dione + H+ + NADPH | cytosol | 1.1.1.213 | AKR1C2 or AKR1C1 or AKR1C3 or AKR1C4 | -
MAR02002 | 5alpha-pregnane-3,20-dione + NADP+ <-> H+ + NADPH + progesterone | cytosol | 1.3.1.30 | SRD5A3 or SRD5A1 or SRD5A2 | -
MAR01993 | H+ + NADPH + O2 + progesterone -> 11beta-hydroxyprogesterone + H2O + NADP+ | cytosol | 1.14.15.4 | CYP11B1 or CYP11B2 | -
MAR02007 | H+ + NADPH + O2 + progesterone -> 11-deoxycorticosterone + H2O + NADP+ | cytosol | 1.14.99.10 | CYP21A2 | 3487786, 3038528
MAR07976 | H+ + NADPH + progesterone -> 20alpha-hydroxy-4-pregnen-3-one + NADP+ | cytosol | - | AKR1C1 | -
MAR10066 | 20alpha-hydroxy-4-pregnen-3-one + NAD+ -> H+ + NADH + progesterone | cytosol | - | AKR1C1 | 11013348, 6935192, 10557352, 8172618 Closed in the default model.
MAR02004 | 5alpha-pregnane-3,20-dione + H+ + NADH <-> allopregnanolone + NAD+ | cytosol | 1.1.1.50 | AKR1C4 | 12416991
MAR02005 | allopregnanolone + H+ + NADH + O2 -> 21-hydroxyallopregnanolone + H2O + NAD+ | cytosol | 1.14.99.10 | CYP21A2 | 12376740
MAR02009 | 11-deoxycorticosterone + H+ + NADPH + O2 -> corticosterone + H2O + NADP+ | mitochondria | 1.14.15.4 | CYP11B1 or CYP11B2 | 2592361, 1741400 Closed in the default model.
MAR02010 | corticosterone + H+ + NADPH + O2 -> 18-hydroxycorticosterone + H2O + NADP+ | mitochondria | 1.14.15.5 | CYP11B2 | 2592361, 2256920 Closed in the default model.
MAR02011 | 18-hydroxycorticosterone + H+ + NADPH + O2 -> aldosterone + 2 H2O + NADP+ | mitochondria | 1.14.15.5 | CYP11B2 | 2592361, 2256920 Closed in the default model.
MAR04766 | bilirubin + 2 UDP-glucuronate -> bilirubin-bisglucuronoside + 2 UDP | endoplasmic reticulum | 2.4.1.17 | UGT2B10 or UGT2A3 or UGT2B28 or UGT3A1 or UGT2B4 or UGT1A6 or UGT3A2 or UGT2B7 or UGT2A1 or UGT2B15 or UGT2B17 or UGT2B11 or UGT1A5 or UGT1A9 or UGT1A1 or UGT1A8 or UGT1A10 or UGT1A3 or UGT1A7 or UGT1A4 | 10575553, 12920162, 16399341 Closed in the default model.
MAR06795 | 2 3,5-diiodo-L-tyrosine + H2O2 -> dehydroalanine + 2 H2O + thyroxine | cytosol | 1.11.1.8 | TPO | - Closed in the default model.
MAR06796 | 3,5-diiodo-L-tyrosine + 3-iodo-L-tyrosine + H2O2 -> dehydroalanine + 2 H2O + triiodothyronine | cytosol | 1.11.1.8 | TPO | - Closed in the default model.
MAR07930 | NAD+ + pregnenolone -> H+ + NADH + progesterone | cytosol | 5.3.3.1 | HSD3B1 or HSD3B2 | - Closed in the default model.
MAR07934 | 11-deoxycorticosterone + H+ + NADPH + 2 O2 -> aldosterone + 2 H2O + NADP+ | mitochondria | 1.14.15.5 | CYP11B2 | -
MAR07936 | 17alpha-hydroxypregnenolone + H+ + NADPH + 0.5 O2 -> acetaldehyde + dehydroepiandrosterone + H2O + NADP+ | endoplasmic reticulum | 1.14.99.9 | CYP17A1 | - Closed in the default model.
MAR07954 | dehydroepiandrosterone + NAD+ -> 4-androstene-3,17-dione + H+ + NADH | endoplasmic reticulum | 5.3.3.1 | HSD3B1 or HSD3B2 | - Closed in the default model.
MAR07940 | 4-androstene-3,17-dione + NADPH + 2 O2 -> estrone + formate + 2 H2O + NADP+ | endoplasmic reticulum | - | CYP3A43 or CYP2D6 or CYP3A5 or CYP2C18 or CYP2E1 or CYP2J2 or CYP19A1 or CYP1B1 or CYP2C9 or CYP2C8 or CYP1A1 or CYP1A2 or CYP4B1 or CYP2U1 or CYP3A4 or CYP3A7 or CYP2S1 or CYP4F11 or CYP4Z1 or CYP4F12 or CYP4X1 or CYP4F8 or CYP2B6 or CYP2F1 or CYP2A13 or CYP2A7 or CYP2A6 or CYP3A7-CYP3A51P | - Closed in the default model.
MAR07962 | estrone + UDP-glucuronate -> estrone-glucuronide + UDP | endoplasmic reticulum | 2.4.1.17 | UGT1A1 or UGT1A8 or UGT1A10 | - Closed in the default model.
MAR07968 | estrone + H+ + NADH -> estradiol-17beta + NAD+ | endoplasmic reticulum | 1.1.1.62, 1.1.1.64 | HSD17B6 or HSD17B2 or HSD17B1 or HSD17B7 or HSD17B12 or HSD17B11 or HSD17B8 | - Closed in the default model.
MAR07648 | estradiol-17beta + UDP-glucuronate -> estradiol-17beta 3-glucuronide + UDP | endoplasmic reticulum | 2.4.1.17 | UGT2B10 or UGT2A3 or UGT2B28 or UGT3A1 or UGT2B4 or UGT1A6 or UGT3A2 or UGT2B7 or UGT2A1 or UGT2B15 or UGT2B17 or UGT2B11 or UGT1A5 or UGT1A9 or UGT1A1 or UGT1A8 or UGT1A10 or UGT1A3 or UGT1A7 or UGT1A4 | -
ESTRr | estradiol-17beta + H+ + NADPH + O2 -> estriol + H2O + NADP+ | endoplasmic reticulum | - | - | - Closed in the default model.
MAR07984 | estriol + UDP-glucuronate -> 16-glucuronide-estriol + UDP | endoplasmic reticulum | 2.4.1.17 | UGT2B28 or UGT2B4 or UGT1A1 or UGT1A8 or UGT1A10 | - Closed in the default model.
MAR02041 | estrone [endoplasmic reticulum] + H+ [cytosol] + NADPH [endoplasmic reticulum] -> estradiol-17beta [endoplasmic reticulum] + NADP+ [endoplasmic reticulum] | several | 1.1.1.62, 1.1.1.64 | HSD17B6 or HSD17B2 or HSD17B1 or HSD17B7 or HSD17B12 or HSD17B11 or HSD17B8 | 19027824 Closed in the default model.
Testicular 17-Beta-Hydroxysteroid Dehydrogenase | estrone + H+ + NADPH -> estradiol-17beta + NADP+ | endoplasmic reticulum | 1.1.1.62 | HSD17B7 | 12732193 Closed in the default model.
MAR07955 | 4-androstene-3,17-dione + H+ + NADH -> NAD+ + testosterone | endoplasmic reticulum | 1.1.1.239 | HSD17B6 or HSD17B2 or HSD17B8 | - Closed in the default model.
MAR07941 | NADPH + 2 O2 + testosterone -> estradiol-17beta + formate + 2 H2O + NADP+ | endoplasmic reticulum | - | CYP3A43 or CYP2D6 or CYP3A5 or CYP2C18 or CYP2E1 or CYP2J2 or CYP19A1 or CYP1B1 or CYP2C9 or CYP2C8 or CYP1A1 or CYP1A2 or CYP4B1 or CYP2U1 or CYP3A4 or CYP3A7 or CYP2S1 or CYP4F11 or CYP4Z1 or CYP4F12 or CYP4X1 or CYP4F8 or CYP2B6 or CYP2F1 or CYP2A13 or CYP2A7 or CYP2A6 or CYP3A7-CYP3A51P | - Closed in the default model.
MAR07957 | H+ + NADPH + O2 + testosterone -> 19-hydroxytestosterone + H2O + NADP+ | endoplasmic reticulum | 1.14.14.1 | CYP3A43 or CYP2D6 or CYP3A5 or CYP2C18 or CYP2E1 or CYP2J2 or CYP19A1 or CYP1B1 or CYP2C9 or CYP2C8 or CYP1A1 or CYP1A2 or CYP4B1 or CYP2U1 or CYP3A4 or CYP3A7 or CYP2C19 or CYP2S1 or CYP4F11 or CYP4Z1 or CYP4F12 or CYP4X1 or CYP4F8 or CYP2B6 or CYP2F1 or CYP2A13 or CYP2A7 or CYP2A6 or CYP3A7-CYP3A51P | - Closed in the default model.
MAR07958 | H+ + NADPH + O2 + testosterone -> 6beta-hydroxytestosterone + H2O + NADP+ | endoplasmic reticulum | 1.14.14.1 | CYP3A7 or CYP3A7-CYP3A51P | - Closed in the default model.
MAR07959 | testosterone + UDP-glucuronate -> testosterone glucuronide + UDP | endoplasmic reticulum | 2.4.1.17 | UGT2B28 or UGT2B7 or UGT2B17 or UGT1A1 or UGT1A8 or UGT1A10 | - Closed in the default model.
MAR07939 | 17alpha-hydroxypregnenolone + NAD+ -> 17alpha-hydroxyprogesterone + H+ + NADH | endoplasmic reticulum | 5.3.3.1 | HSD3B1 or HSD3B2 | - Closed in the default model.
MAR07928 | 17alpha-hydroxyprogesterone + H+ + NADPH + O2 -> 11-deoxycortisol + H2O + NADP+ | endoplasmic reticulum | 1.14.99.10 | CYP21A2 | - Closed in the default model.
MAR07938 | 17alpha-hydroxyprogesterone + H+ + NADPH + 0.5 O2 -> 4-androstene-3,17-dione + acetaldehyde + H2O + NADP+ | endoplasmic reticulum | 1.14.99.9 | CYP17A1 | - Closed in the default model.
MAR07942 | cortisone + H+ + NADPH -> cortisol + NADP+ | endoplasmic reticulum | 1.1.1.146 | HSD11B1 | - Closed in the default model.
RE2768R | cortisol + H+ + NADPH -> 11beta-hydroxyandrost-4-ene-3,17-dione + acetaldehyde + H2O + NADP+ | endoplasmic reticulum | 2.3.1.65 | CYP17A1 | 10049998
MAR07943 | cortisone + H+ + NADH -> cortisol + NAD+ | endoplasmic reticulum | 1.1.1.- | HSD11B2 | - Closed in the default model.
MAR07945 | estrone 3-sulfate + H2O -> estrone + H+ + sulfate | endoplasmic reticulum | 3.1.6.2 | STS | - Closed in the default model.
MAR07948 | H2O + pregnenolone sulfate -> H+ + pregnenolone + sulfate | endoplasmic reticulum | 3.1.6.2 | STS | - Closed in the default model.
MAR07931 | NAD+ + pregnenolone -> H+ + NADH + progesterone | endoplasmic reticulum | 5.3.3.1 | HSD3B1 or HSD3B2 | - Closed in the default model.
MAR07932 | H+ + NADPH + O2 + progesterone -> 11-deoxycorticosterone + H2O + NADP+ | endoplasmic reticulum | 1.14.99.10 | CYP21A2 | - Closed in the default model.
MAR07937 | H+ + NADPH + O2 + progesterone -> 17alpha-hydroxyprogesterone + H2O + NADP+ | endoplasmic reticulum | 1.14.99.9 | CYP17A1 | - Closed in the default model.
MAR07950 | cholesterol-sulfate + H2O -> cholesterol + H+ + sulfate | endoplasmic reticulum | 3.1.6.2 | STS | - Closed in the default model.
MAR07952 | dehydroepiandrosterone sulfate + H2O -> dehydroepiandrosterone + H+ + sulfate | endoplasmic reticulum | 3.1.6.2 | STS | - Closed in the default model.
MAR07965 | androsterone + UDP-glucuronate -> androsterone-glucuronide + UDP | endoplasmic reticulum | 2.4.1.17 | UGT2B28 or UGT2B7 or UGT2B17 or UGT1A1 or UGT1A8 or UGT1A10 | -
MAR07970 | androsterone + H+ + NADPH + 1.5 O2 -> 16alpha-hydroxydehydroepiandrosterone + 2 H2O + NADP+ | endoplasmic reticulum | 1.1.1.270 | HSD17B7 | - Closed in the default model.
MAR07971 | 16alpha-hydroxydehydroepiandrosterone + H+ + NADH -> 5alpha-androstane-3,17-dione + H2O + NAD+ | endoplasmic reticulum | 5.3.3.1 | HSD3B1 or HSD3B2 | - Closed in the default model.
MAR07972 | 16alpha-hydroxydehydroepiandrosterone + H+ + NADPH -> 5alpha-androstane-3,17-dione + H2O + NADP+ | endoplasmic reticulum | 5.3.3.1 | HSD3B1 or HSD3B2 | - Closed in the default model.
MAR07973 | 17alpha-hydroxypregnenolone + NAD+ -> 17alpha-hydroxyprogesterone + H+ + NADH | cytosol | 5.3.3.1 | HSD3B1 or HSD3B2 | - Closed in the default model.
MAR01989 | 17alpha-hydroxyprogesterone + H+ + NADPH + O2 -> 21-deoxycortisol + H2O + NADP+ | cytosol | 1.14.15.4 | CYP11B1 or CYP11B2 | - Closed in the default model.
MAR07974 | 5-alpha-dihydrotestosterone + PAPS -> 5alpha-dihydrotestosterone-sulfate + H+ + PAP | cytosol | 2.8.2.14 | SULT2A1 | - Closed in the default model.
MAR07978 | PAPS + testosterone -> H+ + PAP + testosterone sulfate | cytosol | 2.8.2.14 | SULT2A1 | - Closed in the default model.
MAR07980 | etiocholanolone + UDP-glucuronate -> etiocholan-3alpha-ol-17-one 3-glucuronide + UDP | endoplasmic reticulum | 2.4.1.17 | UGT1A1 or UGT1A8 or UGT1A10 | -
MAR07987 | 5-alpha-dihydrotestosterone + UDP-glucuronate -> 5alpha-dihydrotestosterone-glucuronide + UDP | endoplasmic reticulum | 2.4.1.17 | UGT2B28 or UGT2B4 or UGT1A1 or UGT1A8 or UGT1A10 | - Closed in the default model.
UDP-Glucuronosyltransferase 1-10 Precursor, Microsomal | bilirubin + UDP-glucuronate -> bilirubin-monoglucuronoside + UDP | endoplasmic reticulum | 2.4.1.17 | UGT1A8 | 7945246 Closed in the default model.
Hydroxylation of Androst-4-Ene-3, 17-Dione | 4-androstene-3,17-dione + H+ + NADPH + O2 -> H2O + NADP+ + 19-Hydroxyandrost-4-Ene-3,17-Dione | cytosol | 1.14.14.1 | CYP2D6 | 21962087 Closed in the default model.
ESTR2r | 16alpha-hydroxyestrone + H+ + NADH -> estriol + NAD+ | endoplasmic reticulum | 6.2.1.2 | - | -

Genes: ACAA1, EHHADH, HSD17B4, HSD17B10, HADHA, HADH, STS, STARD7, STARD8, STARD13, STAR, STARD9, STARD4, STARD5, STARD6, STARD10, COQ6, CYP2E1, CYP4V2, CYP11A1, CYP21A2, HSD3B1, HSD3B2, CYP11B1, CYP11B2, CYP17A1, SRD5A3, SRD5A1, SRD5A2, AKR1C2, AKR1C1, AKR1C3, AKR1C4, UGT2B10, UGT2A3, UGT2B28, UGT3A1, UGT2B4, UGT1A6, UGT3A2, UGT2B7, UGT2A1, UGT2B15, UGT2B17, UGT2B11, UGT1A5, UGT1A9, UGT1A1, UGT1A8, UGT1A10, UGT1A3, UGT1A7, UGT1A4, TPO, CYP3A43, CYP2D6, CYP3A5, CYP2C18, CYP2J2, CYP19A1, CYP1B1, CYP2C9, CYP2C8, CYP1A1, CYP1A2, CYP4B1, CYP2U1, CYP3A4, CYP3A7, CYP2S1, CYP4F11, CYP4Z1, CYP4F12, CYP4X1, CYP4F8, CYP2B6, CYP2F1, CYP2A13, CYP2A7, CYP2A6, CYP3A7-CYP3A51P, HSD11B1, HSD11B2, HSD17B6, HSD17B2, HSD17B8, CYP2C19, HSD17B1, HSD17B7, HSD17B12, HSD17B11, SULT2A1